Vitamin B6 metabolism in Enterobacter ludwigii
Subsystem of 299767.18 (emmamglass/ProbioticsAndWomensHealth), a genome-scale metabolic model of Enterobacter ludwigii. It holds 15 reactions and 17 genes.
The model file names no subsystems; reactions are grouped by the subsystem or pathway that their identifiers have in BiGG, VMH, KEGG or MetaCyc, so a group may be only a fragment of its pathway.
The model names genes by KEGG entries, such as elg:BH714_18010. These are probably homologs, not this organism's own genes.

1. O-Phospho-4-hydroxy-L-threonine phospho-lyase (adding water), EC 4.2.3.1
   4-(Phosphonooxy)-threonine + H2O -> 4-Hydroxy-L-threonine + Phosphate  (cytosol)
   Genes: elg:BH714_18010 or chyo:CHH_0674

2. 2.7.1.35 (Plastidal), EC 2.7.1.-
   Pyridoxol + ATP <-> Pyridoxine phosphate + ADP + H+  (cytosol)
   Genes: eec:EcWSU1_03253 or rsk:RSKD131_0231 or elg:BH714_05920

3. 1.4.3.5 (Plastidal)
   O2 + Pyridoxine phosphate -> Pyridoxal phosphate + H2O2  (cytosol)
   Genes: enx:NI40_009710

4. Rxnbwi-11.D, EC 2.7.1.35
   Pyridoxal + ATP <-> Pyridoxal phosphate + ADP + H+  (cytosol)
   Genes: eec:EcWSU1_03253 or rsk:RSKD131_0231 or elg:BH714_05920

5. 2.7.1.35 (Plastidal)
   PM + ATP <-> Pyridoxamine phosphate + ADP + H+  (cytosol)
   Genes: eec:EcWSU1_03253 or rsk:RSKD131_0231 or elg:BH714_05920

6. 1.4.3.5 (Plastidal)
   H2O + O2 + Pyridoxamine phosphate -> NH3 + Pyridoxal phosphate + H2O2  (cytosol)
   Genes: enx:NI40_009710

7. D-erythrose 4-phosphate:NAD+ oxidoreductase, EC 1.2.1.72
   H2O + NAD + D-Erythrose4-phosphate <-> 4-Phosphoerythronate + NADH + 2 H+  (cytosol)
   Genes: eec:EcWSU1_03718

8. 4-phospho-D-erythronate:NAD+ 2-oxidoreductase, EC 1.1.1.290
   NAD + 4-Phosphoerythronate <-> 2-Oxo-3-hydroxy-4-phosphobutanoate + NADH + H+  (cytosol)
   Genes: eec:EcWSU1_03199

9. O-Phospho-4-hydroxy-L-threonine:2-oxoglutarate aminotransferase, EC 2.6.1.52
   4-(Phosphonooxy)-threonine + 2-Oxoglutarate <-> L-Glutamate + 2-Oxo-3-hydroxy-4-phosphobutanoate  (cytosol)
   Genes: elg:BH714_03550

10. NAD-dependent threonine 4-phosphate dehydrogenase, EC 1.1.1.262
   NAD + 4-(Phosphonooxy)-threonine <-> 2-Amino-3-oxo-4-phosphonooxybutyrate + NADH + H+  (cytosol)
   Genes: rhj:HZY79_12550 or elg:BH714_18195

11. rxn05116
   H+ + 2-Amino-3-oxo-4-phosphonooxybutyrate -> 3-Amino-2-oxopropyl phosphate + CO2  (cytosol)
   Genes: rhj:HZY79_12550 or elg:BH714_18195

12. pyridoxine 5'-phosphate synthase, EC 2.6.99.2
   3-Amino-2-oxopropyl phosphate + 1-deoxy-D-xylulose5-phosphate -> 2 H2O + Phosphate + H+ + Pyridoxine phosphate  (cytosol)
   Genes: ctt:CtCNB1_0984 or eec:EcWSU1_03377

13. PYRIDOXINE-4-DEHYDROGENASE-RXN, EC 1.1.1.65
   NADP + Pyridoxol <-> NADPH + H+ + Pyridoxal  (cytosol)
   Genes: aca:ACP_2521 or bur:Bcep18194_B2855 or hao:PCC7418_2414 or elg:BH714_06125

14. Pyridoxine:oxygen oxidoreductase (deaminating), EC 1.1.3.12, 1.4.3.5
   O2 + Pyridoxol -> H2O2 + Pyridoxal  (cytosol)
   Genes: enx:NI40_009710

15. Pyridoxamine:oxygen oxidoreductase (deaminating), EC 1.4.3.5
   PM + H2O + O2 -> NH3 + H2O2 + Pyridoxal  (cytosol)
   Genes: enx:NI40_009710